SRR22360838_bin.1 (ParkinsonLab/Chicken_microbiome): UDP-N-acetylmuramoyl-pentapeptide biosynthesis III (meso-diaminopimelate containing)
Organism: an organism or community that the file does not name
8 reactions and 5 genes.

1. Phosphoenolpyruvate:UDP-N-acetyl-D-glucosamine 1-carboxyvinyl-transferase, EC 2.5.1.7
   Phosphoenolpyruvate + UDP-N-acetylglucosamine => Phosphate + UDP-N-acetylglucosamine enolpyruvate  (cytosol)

2. UDP-N-acetylmuramate:NADP+ oxidoreductase, EC 1.3.1.98, 1.1.1.158
   H+ + UDP-N-acetylglucosamine enolpyruvate + NADH => NAD + UDP-MurNAc  (cytosol)
   Genes: k141_18825_3377_4261

3. UDP-N-acetylmuramate:L-alanine ligase (ADP-forming), EC 6.3.2.8
   ATP + L-Alanine + UDP-MurNAc => ADP + H+ + Phosphate + UDP-N-acetylmuramoyl-L-alanine  (cytosol)
   Genes: k141_6701_86_1435

4. UDP-N-acetylmuramate:NADP+ oxidoreductase, EC 1.3.1.98, 1.1.1.158
   H+ + NADPH + UDP-N-acetylglucosamine enolpyruvate => NADP + UDP-MurNAc  (cytosol)
   Genes: k141_18825_3377_4261

5. D-AlanineD-Alanine ligase (ADP-forming), EC 6.3.2.4
   ATP + 2 D-Alanine => ADP + H+ + Phosphate + Ala-Ala  (cytosol)
   Genes: k141_14098_6415_7293

6. UDP-N-acetylmuramoyl-L-alanyl-D-glutamyl-L-lysine:alanyl-D-alanine ligase (ADP-forming), EC 6.3.2.10
   ATP + Ala-Ala + UDP-N-acetylmuramoyl-L-alanyl-D-glutamyl-L-lysine => ADP + H+ + Phosphate + UDP-N-acetylmuramoyl-L-alanyl-D-glutamyl-L-lysyl-D-alanyl-D-alanine  (cytosol)
   Genes: k141_3474_4311_3037

7. UDP-N-acetylmuramoyl-L-alanyl-D-glutamyl-meso-2,6-diaminoheptanedioate:D-alanyl-D-alanine ligase(ADP-forming), EC 6.3.2.10
   ATP + Ala-Ala + UDP-N-acetylmuramoyl-L-alanyl-D-gamma-glutamyl-meso-2-6-diaminopimelate => ADP + H+ + Phosphate + UDP-N-acetylmuramoyl-L-alanyl-D-glutamyl-6-carboxy-L-lysyl-D-alanyl- D-alanine  (cytosol)
   Genes: k141_3474_4311_3037

8. UDP-N-acetylmuramoyl-L-alanyl-D-glutamate:(L)-meso-2,6-diaminoheptanedioate gamma-ligase (ADP-forming), EC 6.3.2.13
   ATP + meso-2,6-Diaminopimelate + UDP-N-acetylmuramoyl-L-alanyl-D-glutamate => ADP + H+ + Phosphate + UDP-N-acetylmuramoyl-L-alanyl-D-gamma-glutamyl-meso-2-6-diaminopimelate  (cytosol)
   Genes: k141_3474_5873_4422

Genes: k141_14098_6415_7293, k141_3474_5873_4422, k141_18825_3377_4261, k141_6701_86_1435, k141_3474_4311_3037